One subsystem of Achromobacter xylosoxidans GCA_001299265.1 (cristalzucsd/Achromobacter_xylosoxidans), a genome-scale metabolic model of Achromobacter xylosoxidans: 3 reactions and 7 genes.
The model file names no subsystems; reactions are grouped by the subsystem or pathway that their identifiers have in BiGG, VMH, KEGG or MetaCyc, so a group may be only a fragment of its pathway.

1. Methylcrotonoyl-CoA carboxylase, EC 6.4.1.4
   ATP + Bicarbonate + 3-Methylbut-2-enoyl-CoA => H+ + ADP + Phosphate + 3-Methylglutaconyl-CoA  (cytoplasm)
   Genes: G_CUJ56730__46__1 and G_CUJ56736__46__1

2. Methylglutaconyl-CoA hydratase, EC 4.2.1.18
   H2O + 3-Methylglutaconyl-CoA <=> Hydroxymethylglutaryl CoA  (cytoplasm)
   Genes: G_CUJ62577__46__1 or G_CUI69517__46__1

3. 2-oxoisovalerate dehydrogenase (acylating; 4-methyl-2-oxopentaoate), EC 1.2.1, 1.2.1.25
   NAD+ + 4-Methyl-2-oxopentanoate + CoA <=> NADH + CO2 + Isovaleryl-CoA  (cytoplasm)
   Genes: G_CUJ27571__46__1 and G_CUJ27475__46__1 and G_CUJ27645__46__1 and G_CUJ27571__46__1

Subsystem: Valine, leucine and isoleucine degradation